One subsystem of AGORA2 Helicobacter pylori Hp P 1, a genome-scale metabolic model of Helicobacter pylori Hp P 1, version 2.01: 18 reactions and 11 genes.
Reactions are grouped by the subsystem they have in other AGORA2 strains.

1. alcophosphamide:NAD+ oxidoreductase
   Aldophosphamide + H+ + NADH ⇌ Alcophosphamide + NAD+  (cytoplasm)
   Genes: AYS54_RS07895 or AYS54_RS06455 or WP_033589455.1

2. 2-carboxybenzaldehyde dehydrogenase
   H2O + NAD+ + o-Formylbenzoic acid ⇌ 2 H+ + NADH + Phthalate  (cytoplasm)
   Genes: AYS54_RS06905 or WP_000860892.1

3. cis-3-Chloro-2-propene-1-ol:NAD+ oxidoreductase
   cis-3-Chloro-2-propene-1-ol + NAD+ ⇌ cis-3-Chloroallyl aldehyde + H+ + NADH  (cytoplasm)
   Genes: WP_033589455.1 or AYS54_RS06455 or AYS54_RS07895

4. 5-deoxy-5-fluorocytidine aminohydrolase
   5-Deoxy-5-fluorocytidine + H2O + H+ ⇌ 5-Deoxy-5-fluorouridine + Ammonium  (cytoplasm)
   Genes: AYS54_RS03850

5. formaldehyde:NAD+ oxidoreductase (mycothiol-formylating)
   formaldehyde + Mycothiol + NAD+ ⇌ H+ + NADH + S-Formylmycothiol  (cytoplasm)
   Genes: WP_000860892.1 or AYS54_RS06905

6. ATP:guanidinoethyyl-methyl-phosphate phosphotransferase
   ATP + Guanidinoethyl methyl phosphate ⇌ ADP + H+ + N-Phosphoguanidinoethyl methyl phosphate  (cytoplasm)
   Genes: AYS54_RS03250

7. Trichloroethanol:NAD+ Oxidoreductase, EC 1.1.1.1
   Chloral Hydrate + H+ + NADH → Trichloroethanol + H2O + NAD+  (cytoplasm)
   Genes: AYS54_RS07895 or WP_033589455.1 or AYS54_RS06455

8. 4-Hydroxymethylsalicylaldehyde: NAD+ Oxidoreductase
   2-Hydroxy-4-hydroxymethyl-benzaldehyde + H2O + NAD+ ⇌ 4-Hydroxymethylsalicylate + 2 H+ + NADH  (cytoplasm)
   Genes: AYS54_RS06905 or WP_000860892.1

9. 1-Hydroxy-2-naphthaldehyde: NAD+ Oxidoreductase
   1-Hydroxy-2-naphthaldehyde + H2O + NAD+ ⇌ 1-Hydroxy-2-naphthoate + 2 H+ + NADH  (cytoplasm)
   Genes: WP_000860892.1 or AYS54_RS06905

10. 4-hydroxy-5-phenyltetrahydro-1,3-oxazin-2-one:NAD+ oxidoreductase
   4-Hydroxy-5-phenyltetrahydro-1,3-oxazin-2-one + NAD+ ⇌ 5-Phenyl-1,3-oxazinane-2,4-dione + H+ + NADH  (cytoplasm)
   Genes: AYS54_RS07895 or WP_033589455.1 or AYS54_RS06455

11. ATP:5-methyldeoxycytidine-5-phosphate phosphotransferase
   ATP + Deoxy-5-methylcytidylate ⇌ 5-Methyldeoxycytidine diphosphate + ADP  (cytoplasm)
   Genes: WP_001148063.1

12. 3-Methylsalicylaldehyde: NAD+ Oxidoreductase
   H2O + 2-Hydroxy-3-methylbenzaldehyde + NAD+ ⇌ 3-Methylsalicylate + 2 H+ + NADH  (cytoplasm)
   Genes: AYS54_RS06905 or WP_000860892.1

13. 1-Naphthaldehyde: NAD+ Oxidoreductase
   1-Naphthaldehyde + H2O + NAD+ ⇌ alpha-Naphthoic acid + 2 H+ + NADH  (cytoplasm)
   Genes: AYS54_RS06905 or WP_000860892.1

14. 2-Naphthaldehyde: NAD+ Oxidoreductase
   2-Naphthaldehyde + H2O + NAD+ ⇌ beta-Naphthoic acid + 2 H+ + NADH  (cytoplasm)
   Genes: WP_000860892.1 or AYS54_RS06905

15. 2-phenyl-1,3-propanediol monocarbamate:NAD+ oxidoreductase
   2-Phenyl-1,3-propanediol monocarbamate + NAD+ ⇌ 3-Carbamoyl-2-phenylpropionaldehyde + H+ + NADH  (cytoplasm)
   Genes: AYS54_RS07895 or AYS54_RS06455 or WP_033589455.1

16. trans-3-Chloro-2-propene-1-ol:NAD+ oxidoreductase
   NAD+ + trans-3-Chloro-2-propene-1-ol ⇌ H+ + NADH + trans-3-Chloroallyl aldehyde  (cytoplasm)
   Genes: WP_033589455.1 or AYS54_RS06455 or AYS54_RS07895

17. 6-thioinosine 5-monophosphate:NAD+ oxidoreductase
   6-Thioinosine 5-monophosphate + H2O + NAD+ ⇌ 6-Thioxanthine 5-monophosphate + H+ + NADH  (cytoplasm)
   Genes: WP_001221684.1

18. ATP:viomycin O-phosphotransferase
   ATP + Viomycin ⇌ ADP + H+ + O-Phosphoviomycin  (cytoplasm)
   Genes: WP_001284077.1 or AYS54_RS04455

Genes: AYS54_RS07895, AYS54_RS06455, WP_033589455.1, AYS54_RS06905, WP_000860892.1, AYS54_RS03850, AYS54_RS03250, WP_001148063.1, WP_001221684.1, WP_001284077.1, AYS54_RS04455

Subsystem: Xenobiotics metabolism